One subsystem of EMBL GEMs Ruminococcus flavefaciens ATCC 19208, a genome-scale metabolic model of Ruminococcus flavefaciens ATCC 19208: 3 reactions and 2 genes.
The model file names no subsystems; reactions are grouped by the subsystem or pathway that their identifiers have in BiGG, VMH, KEGG or MetaCyc, so a group may be only a fragment of its pathway.

1. Fatty acid  CoA ligase  hexadecanoate, EC 6.2.1.3
   ATP + CoA + Hexadecanoate (n-C16:0) → AMP + Palmitoyl-CoA (n-C16:0CoA) + Diphosphate  (cytosol)
   Genes: L870_RS0100260 [WP_028516394_1] or L870_RS0101765 [WP_028516659_1]

2. Fatty acid  CoA ligase  hexadecenoate
   ATP + CoA + Hexadecenoate (n-C16:1) → AMP + Hexadecenoyl-CoA (n-C16:1CoA) + Diphosphate  (cytosol)
   Genes: L870_RS0100260 [WP_028516394_1] or L870_RS0101765 [WP_028516659_1]

3. Fatty acid  CoA ligase  octadecenoate
   ATP + CoA + Octadecenoate (n-C18:1) → AMP + Octadecenoyl-CoA (n-C18:1CoA) + Diphosphate  (cytosol)
   Genes: L870_RS0100260 [WP_028516394_1] or L870_RS0101765 [WP_028516659_1]

Genes: L870_RS0100260, L870_RS0101765

Subsystem: Fatty acid activation